One subsystem of ARA (lmarmiesse/TIMViz), a genome-scale metabolic model of Arabidopsis thaliana: 3 reactions and 5 genes.

1. RXN-2962, EC 1.1.1.284
   NAD(P)+ + S-hydroxymethylglutathione -> H+ + S-formylglutathione + NAD(P)H  (cytosol)
   Genes: GQT-1624 or GQT-1416 or GQT-1380 or HOT5 [AT5G43940]

2. S-FORMYLGLUTATHIONE-HYDROLASE-RXN, EC 3.1.2.12
   H2O + S-formylglutathione -> formate + H+ + glutathione  (cytosol)
   Genes: SFGH [AT2G41530]

3. RXN-2961, EC 4.4.1.22
   formaldehyde + glutathione -> S-hydroxymethylglutathione  (cytosol)

Subsystem: formaldehyde oxidation II (glutathione-dependent)